MetaCyc:L-isoleucine biosynthesis I (from threonine) in an organism or community that the file does not name
Subsystem of Model Exported from COBRA Toolbox (emilpaulitz/PCM), a genome-scale metabolic model of an organism or community that the file does not name. It holds 4 reactions and 3 genes.

1. (R)-2,3-Dihydroxy-3-methylpentanoate hydro-lyase (R05070), EC 4.2.1.9
   (R)-2,3-Dihydroxy-3-methylpentanoate + 0.599089 prot_G00863 => H2O, water + (S)-3-Methyl-2-oxopentanoic acid  (chloroplast)
   Genes: ATYo_0_3G33070

2. L-Isoleucine:2-oxoglutarate aminotransferase (reversible) (R02199_REV), EC 2.6.1.42
   Glutamate + (S)-3-Methyl-2-oxopentanoic acid + 0.0598707 prot_G00875 => alpha-Ketoglutarate, 2-Oxoglutarate + H+, proton + L-Isoleucine  (chloroplast)
   Genes: ATYo_0_3G44970

3. L-Isoleucine:2-oxoglutarate aminotransferase (R02199), EC 2.6.1.42
   alpha-Ketoglutarate, 2-Oxoglutarate + H+, proton + L-Isoleucine + 0.0598707 prot_G00875 => Glutamate + (S)-3-Methyl-2-oxopentanoic acid  (chloroplast)
   Genes: ATYo_0_3G44970

4. pyruvate:2-oxobutanoate acetaldehydetransferase (decarboxylating) (R08648), EC 2.2.1.6
   Pyruvate + 2 H+, proton + 2-Oxobutanoate + 1.04377 prot_G00906 => (S)-2-Aceto-2-hydroxybutanoate + CO2, carbon dioxide  (chloroplast)
   Genes: ATYo_0_3G43890

Genes: ATYo_0_3G44970, ATYo_0_3G33070, ATYo_0_3G43890